Path2Models BMID000000142571: Butanoate metabolism
Organism: Chlamydia trachomatis F/SotonF3
5 reactions and 7 genes.
The model assigns no subsystems; reactions are grouped by the KEGG pathway of their KEGG reaction, so a group may be only a fragment of its pathway. Arrows are two-way because the pipeline did not curate directions.

reaction | equation | compartment | EC | gene rule | PMID
MNXR35686_i: Succinate:ubiquinone oxidoreductase | succinate(2-) + Ubiquinone <=> Ubiquinol + fumarate(2-) | intracellular | 1.3.5.1 | SOTONF3_00623 or SOTONF3_00624 or SOTONF3_00626 | -
MNXR6304_i: butanal:NADP+ oxidoreductase (CoA-acylating) | H(+) + butanoyl-CoA + NADPH <=> butanal + CoA + NADP(+) | intracellular | 1.2.1.10, 1.2.1.57 | - | -
MNXR5472_i: R03545 | H(+) + butanal + NADPH <=> butan-1-ol + NADP(+) | intracellular | 1.1.1.- | - | -
MNXR4175_i: Acetyl-CoA:formate C-acetyltransferase | CoA + pyruvate <=> acetyl-CoA(4-) + formate | intracellular | 1.97.1.4, 2.3.1.54 | SOTONF3_00254 or SOTONF3_00255 or SOTONF3_00256 or SOTONF3_00589 | -
MNXR56605_i: pyruvate:ferredoxin 2-oxidoreductase (CoA-acetylating) | H(+) + CO(2) + reduced ferredoxin + acetyl-CoA(4-) <=> CoA + oxidized ferredoxin + pyruvate | intracellular | 1.2.7.-, 1.2.7.1 | SOTONF3_00254 or SOTONF3_00255 or SOTONF3_00256 or SOTONF3_00589 | -

Genes: SOTONF3_00254, SOTONF3_00255, SOTONF3_00256, SOTONF3_00589, SOTONF3_00623, SOTONF3_00624, SOTONF3_00626